One subsystem of MAGs_co_7478 (ParkinsonLab/ChickenGIT_modeling), a genome-scale metabolic model of an organism or community that the file does not name: 10 reactions and 3 genes.

1. ATP:alpha-D-glucose-1-phosphate adenylyltransferase, EC 2.7.7.27
   ATP + Glucose-1-phosphate <=> PPi + ADPglucose  (cytosol)

2. glycogen synthase (ADPGlc), EC 2.4.1.21
   ADPglucose + glycogen(n-1) => ADP + Glycogen  (cytosol)
   Genes: MAGs_co_7478_fna157_1792_365

3. 1,4-alpha-glucan branching enzyme, EC 2.4.1.18
   Amylose <=> Glycogen  (cytosol)
   Genes: MAGs_co_7478_fna61_6187_4643

4. alpha-D-Glucose 1-phosphate 1,6-phosphomutase, EC 5.4.2.2, 2.7.5.1
   Glucose-1-phosphate <=> D-glucose-6-phosphate  (cytosol)
   Genes: MAGs_co_7478_fna15_1874_3337

5. D-Ribose 1,5-phosphomutase, EC 5.4.2.2, 2.7.5.1
   Ribose 1-phosphate <=> ribose-5-phosphate  (cytosol)
   Genes: MAGs_co_7478_fna15_1874_3337

6. alpha-D-Hexose 1-phosphate 1,6-phosphomutase, EC 5.4.2.2, 2.7.5.1
   alpha-D-Hexose 1-phosphate <=> alpha-D-Hexose 6-phosphate  (cytosol)
   Genes: MAGs_co_7478_fna15_1874_3337

7. 1,4-alpha-glucan branching enzyme (glycogen -> bglycogen), EC 2.4.1.18
   branching glycogen => Glycogen  (cytosol)
   Genes: MAGs_co_7478_fna61_6187_4643

8. alpha-D-glucose 1,6-phosphomutase, EC 5.4.2.2, 2.7.5.1
   Glucose-1-phosphate <=> beta-D-Glucose 6-phosphate  (cytosol)
   Genes: MAGs_co_7478_fna15_1874_3337

9. D-Ribose 1,5-phosphomutase, EC 5.4.2.2, 2.7.5.1
   Ribose 1-phosphate <=> alpha-D-Ribose 5-phosphate  (cytosol)
   Genes: MAGs_co_7478_fna15_1874_3337

10. rxn90051_c0, EC 2.4.1.21
   H2O + 4 ATP + 4 Glucose-1-phosphate => 4 ADP + 4 PPi + glycogen(n-1)  (cytosol)
   Genes: MAGs_co_7478_fna157_1792_365

Subsystem: glycogen biosynthesis I (from ADP-D-Glucose)